One subsystem of SRR9220657.asm1 (Gibbons-Lab/2021_microbiome_course_data), a genome-scale metabolic model of an organism or community that the file does not name: 9 reactions and 7 genes.
The model file names no subsystems; reactions are grouped by the subsystem or pathway that their identifiers have in BiGG, VMH, KEGG or MetaCyc, so a group may be only a fragment of its pathway.

1. DCTP deaminase, EC 3.5.4.13
   CTP + H2O + H+ => Ammonium + UTP  (cytosol)
   Genes: k141_93_47

2. RNTR4_2
   Reduced FMN + UTP => DUTP + FMN C17H19N4O9P + H2O  (cytosol)
   Genes: k141_27_31

3. Dihydropyrimidinase, EC 3.5.2.2
   5,6-dihydrouracil + H2O => N-Carbamoyl-beta-alanine + H+  (cytosol)
   Genes: k141_88_112

4. Beta-ureidopropionase, EC 3.5.1.6
   N-Carbamoyl-beta-alanine + H2O + 2 H+ => Beta-Alanine + CO2 + Ammonium  (cytosol)

5. Pyrimidine-nucleoside phosphorylase (cytosine), EC 2.4.2.2
   Cytosine + Alpha-D-Ribose 1-phosphate <=> Cytidine + Phosphate  (cytosol)
   Genes: k141_117_143

6. ITP:cytidine 5'-phosphotransferase, EC 2.7.1.48
   Cytidine + ITP => CMP + H+ + IDP  (cytosol)
   Genes: k141_93_48

7. Pyruvate kinase(5), EC 2.7.1.40
   H+ + IDP + Phosphoenolpyruvate => ITP + Pyruvate  (cytosol)
   Genes: k141_183_247 or k141_183_65

8. Uridine kinase (ITP:Uridine), EC 2.7.1.48
   ITP + Uridine => H+ + IDP + UMP  (cytosol)
   Genes: k141_93_48

9. RNTR3_2
   CTP + Reduced FMN => DCTP + FMN C17H19N4O9P + H2O  (cytosol)
   Genes: k141_27_31

Genes: k141_93_47, k141_88_112, k141_93_48, k141_183_247, k141_183_65, k141_117_143, k141_27_31

Subsystem: Pyrimidine metabolism